One subsystem of EMBL GEMs endosymbiont of unidentified scaly snail isolate Monju, a genome-scale metabolic model of endosymbiont of unidentified scaly snail isolate Monju: 13 reactions and 5 genes.
The model file names no subsystems; reactions are grouped by the subsystem or pathway that their identifiers have in BiGG, VMH, KEGG or MetaCyc, so a group may be only a fragment of its pathway.

1. Acetaldehyde reversible transport
   Acetaldehyde [extracellular space] <=> Acetaldehyde [cytosol]
   Genes: none (spontaneous)

2. CO2 transporter via diffusion
   CO2 [extracellular space] <=> CO2 [cytosol]
   Genes: none (spontaneous)

3. H2O transport via diffusion
   H2O [extracellular space] <=> H2O [cytosol]
   Genes: none (spontaneous)

4. H2St
   Hydrogen sulfide [extracellular space] <=> Hydrogen sulfide [cytosol]
   Genes: none (spontaneous)

5. Potassium reversible transport  via proton symport
   H+ [extracellular space] + Potassium [extracellular space] => H+ [cytosol] + Potassium [cytosol]
   Genes: WP_052199314.1

6. Ammonia reversible transport
   Ammonium [extracellular space] <=> Ammonium [cytosol]
   Genes: WP_043108692.1 (can also be spontaneous)

7. O2 transport  diffusion
   O2 [extracellular space] <=> O2 [cytosol]
   Genes: none (spontaneous)

8. Phosphate reversible transport via symport
   H+ [extracellular space] + Phosphate [extracellular space] <=> H+ [cytosol] + Phosphate [cytosol]
   Genes: WP_043106929.1

9. Pantothenate reversible transport via proton symport
   H+ [extracellular space] + (R)-Pantothenate [extracellular space] <=> H+ [cytosol] + (R)-Pantothenate [cytosol]

10. L proline reversible transport via proton symport
   H+ [extracellular space] + L-Proline [extracellular space] <=> H+ [cytosol] + L-Proline [cytosol]
   Genes: WP_052199447.1

11. SO4t4 2
   2 Sodium [extracellular space] + Sulfate [extracellular space] => 2 Sodium [cytosol] + Sulfate [cytosol]
   Genes: WP_043107611.1

12. Spermidine transport out via proton antiport
   Spermidine [cytosol] + H+ [extracellular space] => H+ [cytosol] + Spermidine [extracellular space]

13. Xanthosine transport in via proton symport
   H+ [extracellular space] + Xanthosine [extracellular space] <=> H+ [cytosol] + Xanthosine [cytosol]

Subsystem: Transport, extracellular